AGORA2 Escherichia coli H494: Vitamin B2 metabolism
Organism: Escherichia coli H494
14 reactions and 17 genes.

- D-ribulose 5-phosphate(2-) => 3,4-dihydroxy-2-butanone 4-phosphate + Formate + H+ in the cytosol. 3,4-Dihydroxy-2-butanone-4-phosphate synthase (EC 4.1.99.12), encoded by 656405.3.3054_6.peg.
- 4-(1-D-Ribitylamino)-5-aminouracil + 3,4-dihydroxy-2-butanone 4-phosphate => 6,7-Dimethyl-8-(1-D-ribityl)lumazine + 2 H2O + phosphate in the cytosol. riboflavin synthase (EC 2.5.1.9), encoded by 656405.3.3370_8.peg.
- 2 6,7-Dimethyl-8-(1-D-ribityl)lumazine => 4-(1-D-Ribitylamino)-5-aminouracil + Riboflavin in the cytosol. riboflavin synthase (EC 2.5.1.9), encoded by 656405.3.990_10.peg.
- ATP + Riboflavin => ADP + FMN + H+ in the cytosol. Riboflavin Kinase (EC 2.7.1.26), encoded by 656405.3.1391_19_17.peg.
- ATP + FMN + H+ => FAD + Diphosphate in the cytosol. FMN Adenylyltransferase (EC 2.7.7.2), encoded by 656405.3.1391_19_17.peg.
- FMN + H+ + NADH => Reduced FMN + NAD+ in the cytosol. FMN reductase (EC 1.5.1.29), encoded by WP_001028095.1 or ESQG_RS12505.
- 2,5-Diamino-6-(ribosylamino)-4-(3H)-pyrimidinone 5-phosphate + H2O + H+ => 5-Amino-6-(5-phosphoribosylamino)uracil + Ammonium in the cytosol. diaminohydroxyphosphoribosylaminopryrimidine deaminase (25drapp) (EC 3.5.4.26), encoded by 656405.3.3369_2_5.peg.
- 5-Amino-6-(5-phosphoribosylamino)uracil + H+ + NADPH => 5-Amino-6-(5-phosphoribitylamino)uracil + NADP+ in the cytosol. 5-amino-6-(5-phosphoribosylamino)uracil reductase (EC 1.1.1.193), encoded by 656405.3.3369_2_5.peg.
- 5-Amino-6-(5-phosphoribitylamino)uracil + H2O => 4-(1-D-Ribitylamino)-5-aminouracil + phosphate in the cytosol. pyrimidine phosphatase (EC 3.1.3.-), no gene assigned.
- 4 Fe2+ + 4 H+ + O2 => 4 Fe3+ + 2 H2O in the cytosol. Ferroxidase (EC 1.16.3.1), encoded by ESQG_RS11660.
- GTP + 3 H2O => 2,5-Diamino-6-hydroxy-4-(5-phosphoribosylamino)-pyrimidine + Formate + 2 H+ + Diphosphate in the cytosol. GTP cyclohydrolase II (EC 3.5.4.25), encoded by 656405.3.2059.peg.
- 2,5-Diamino-6-hydroxy-4-(5-phosphoribosylamino)-pyrimidine + H2O + H+ => 5-Amino-6-(5-phosphoribosylamino)uracil + Ammonium in the cytosol. diaminohydroxyphosphoribosylaminopyrimidine deaminase (EC 3.5.4.26), encoded by (ESQG_RS07890 and ESQG_RS07890) or (WP_001301062.1 or ESQG_RS10275).
- ATP + GTP => AMP + Guanosine 3-diphosphate 5-triphosphate + H+ in the cytosol. GTP diphosphokinase (EC 2.7.6.5), encoded by ESQG_RS10735 or ESQG_RS03465 or WP_000226815.1.
- H2O + NMN => phosphate + N-Ribosylnicotinamide in the cytosol. 5-Nucleotidase (dTMP) (EC 3.1.3.35, 3.1.3.5, 3.1.3.89), encoded by ESQG_RS07550 or ESQG_RS15230.

Genes: 656405.3.3369_2_5.peg, 656405.3.3054_6.peg, ESQG_RS07890, WP_001301062.1, ESQG_RS10275, ESQG_RS11660, 656405.3.1391_19_17.peg, WP_001028095.1, ESQG_RS12505, 656405.3.2059.peg, ESQG_RS10735, ESQG_RS03465, WP_000226815.1, ESQG_RS07550, ESQG_RS15230, 656405.3.3370_8.peg, 656405.3.990_10.peg